One subsystem of Path2Models BMID000000141809, a genome-scale metabolic model of Pseudoalteromonas haloplanktis (strain TAC 125): 39 reactions and 77 genes.
The model assigns no subsystems; reactions are grouped by the KEGG pathway of their KEGG reaction, so a group may be only a fragment of its pathway. Arrows are two-way because the pipeline did not curate directions.

1. Acetyl-CoA:acetyl-CoA C-acetyltransferase, EC 2.3.1.16, 2.3.1.9
   CoA + acetoacetyl-CoA(4-) ⇌ 2 acetyl-CoA(4-)  (intracellular)
   Genes: PSHAa0908 or PSHAa1454 or PSHAa1586 or PSHAa2128
   KEGG R00238

2. acetyl-CoA:enzyme N6-(dihydrolipoyl)lysine S-acetyltransferase, EC 2.3.1.12
   dihydrolipoylprotein + acetyl-CoA(4-) ⇌ CoA + [Dihydrolipoyllysine-residue acetyltransferase] S-acetyldihydrolipoyllysine  (intracellular)
   Genes: PSHAa0392 or PSHAa0391 or PSHAa0393 or PSHAa0758
   KEGG R02569

3. R03270, EC 1.2.4.1
   H(+) + [Dihydrolipoyllysine-residue acetyltransferase] S-acetyldihydrolipoyllysine + Thiamine diphosphate ⇌ 2-Hydroxyethyl-ThPP + Enzyme N6-(lipoyl)lysine  (intracellular)
   Genes: PSHAa0391 or PSHAa0392 or PSHAa0393 or PSHAa0758
   KEGG R03270

4. pyruvate:thiamin diphosphate acetaldehydetransferase (decarboxylating), EC 1.2.4.1, 2.2.1.6, 4.1.1.1
   H(+) + H(+) + pyruvate + Thiamine diphosphate ⇌ CO(2) + 2-Hydroxyethyl-ThPP  (intracellular)
   Genes: PSHAa0391 or PSHAa2770 or PSHAa2771 or PSHAb0463 or PSHAb0464 or PSHAa0392 or PSHAa0393 or PSHAa0758 or MetaCyc_GJIU_396_MONOMER
   KEGG R00014

5. ATP:oxaloacetate carboxy-lyase (transphosphorylating;phosphoenolpyruvate-forming), EC 4.1.1.49
   CO(2) + ADP + phosphoenolpyruvate ⇌ ATP + oxaloacetate  (intracellular)
   Genes: PSHAa0228 or PSHAb0314 or MetaCyc_GJIU_231_MONOMER
   KEGG R00341

6. (S)-malate:NAD+ oxidoreductase, EC 1.1.1.299, 1.1.1.37, 1.1.1.38
   H(+) + NADH(2-) + oxaloacetate ⇌ NAD(+) + (S)-malate  (intracellular)
   Genes: PSHAa2658 or MetaCyc_GJIU_2713_MONOMER
   KEGG R00342

7. (S)-malate hydro-lyase (fumarate-forming), EC 4.2.1.2
   H2O + fumarate(2-) ⇌ (S)-malate  (intracellular)
   Genes: PSHAa0048 or PSHAa1166 or MetaCyc_GJIU_49_MONOMER
   KEGG R01082

8. (S)-malate:NAD+ oxidoreductase (decarboxylating), EC 1.1.1.38, 1.1.1.39, 1.1.1.40, 4.1.1.3
   NAD(+) + (S)-malate ⇌ NADH(2-) + CO(2) + pyruvate  (intracellular)
   Genes: PSHAa1565 or PSHAa2725 or MetaCyc_GJIU_1598_MONOMER or MetaCyc_GJIU_3104_MONOMER or MetaCyc_GJIU_3116_MONOMER or MetaCyc_GJIU_3188_MONOMER or MetaCyc_GJIU_3302_MONOMER or MetaCyc_GJIU_3362_MONOMER or MetaCyc_GJIU_3466_MONOMER
   KEGG R00214

9. phosphate:oxaloacetate carboxy-lyase (adding phosphate;phosphoenolpyruvate-forming), EC 4.1.1.31
   H(+) + oxaloacetate + phosphate ⇌ CO(2) + H2O + phosphoenolpyruvate  (intracellular)
   Genes: PSHAb0314 or PSHAa0228
   KEGG R00345

10. oxaloacetate carboxy-lyase (pyruvate-forming), EC 1.1.1.38, 1.1.1.40, 4.1.1.-, 4.1.1.3
   H(+) + oxaloacetate ⇌ CO(2) + pyruvate  (intracellular)
   Genes: PSHAa0538 or PSHAa0539 or PSHAa0540 or MetaCyc_GJIU_547_MONOMER or MetaCyc_GJIU_548_MONOMER or MetaCyc_GJIU_549_MONOMER
   KEGG R00217, R00219

11. (S)-Malate:NADP+ oxidoreductase(oxaloacetate-decarboxylating), EC 1.1.1.38, 1.1.1.39, 1.1.1.40, 4.1.1.3
   CO(2) + pyruvate + NADPH ⇌ NADP(+) + (S)-malate  (intracellular)
   Genes: PSHAa2725 or MetaCyc_GJIU_1598_MONOMER or MetaCyc_GJIU_2780_MONOMER
   KEGG R00216

12. acetyl-CoA:glyoxylate C-acetyltransferase (thioester-hydrolysing, carboxymethyl-forming), EC 2.3.3.9, 4.1.3.2
   H2O + acetyl-CoA(4-) + glyoxylate ⇌ H(+) + CoA + (S)-malate  (intracellular)
   Genes: PSHAb0061 or MetaCyc_GJIU_3135_MONOMER
   KEGG R00472

13. (S)-malate:NADP+ oxidoreductase, EC 1.1.1.299, 1.1.1.82
   H(+) + oxaloacetate + NADPH ⇌ NADP(+) + (S)-malate  (intracellular)
   Genes: PSHAa2658
   KEGG R00343

14. Acetaldehyde:NADP+ oxidoreductase, EC 1.2.1.3, 1.2.1.4, 1.2.1.5
   H2O + NADP(+) + acetaldehyde ⇌ 2 H(+) + acetate + NADPH  (intracellular)
   Genes: PSHAb0219
   KEGG R00711

15. Acetaldehyde:NAD+ oxidoreductase, EC 1.17.1.4, 1.2.1.18, 1.2.1.19, 1.2.1.21, 1.2.1.22, 1.2.1.24, 1.2.1.28, 1.2.1.3, 1.2.1.31, 1.2.1.32, 1.2.1.36, 1.2.1.39, 1.2.1.41, 1.2.1.46, 1.2.1.47, 1.2.1.48, 1.2.1.5, 1.2.1.69, 1.2.1.8, 1.5.1.12
   H2O + acetaldehyde + NAD(+) ⇌ 2 H(+) + NADH(2-) + acetate  (intracellular)
   Genes: PSHAb0219 or MetaCyc_GJIU_3428_MONOMER or MetaCyc_GJIU_2196_MONOMER
   KEGG R00710

16. Acetyl-CoA hydrolase, EC 3.1.2.1
   H2O + acetyl-CoA(4-) ⇌ H(+) + CoA + acetate  (intracellular)
   Genes: PSHAa2002 or MetaCyc_GJIU_2054_MONOMER
   KEGG R00227

17. ATP:acetate adenylyltransferase, EC 6.2.1.1
   H(+) + acetate + ATP ⇌ diphosphate(3-) + acetyl AMP  (intracellular)
   Genes: PSHAa0698
   KEGG R00316

18. acetyl adenylate:CoA acetyltransferase, EC 6.2.1.1
   H(+) + AMP + acetyl-CoA(4-) ⇌ CoA + acetyl AMP  (intracellular)
   Genes: PSHAa0698
   KEGG R00236

19. Acetate:CoA ligase (ADP-forming), EC 6.2.1.13
   CoA + acetate + ATP ⇌ acetyl-CoA(4-) + ADP + phosphate  (intracellular)
   Genes: PSHAa0698
   KEGG R00229

20. acetyl-CoA:3-methyl-2-oxobutanoate C-acetyltransferase (thioester-hydrolysing, carboxymethyl-forming), EC 2.3.3.13, 4.1.3.12
   H2O + acetyl-CoA(4-) + 3-methyl-2-oxobutanoate ⇌ H(+) + CoA + (2S)-2-isopropylmalate(2-)  (intracellular)
   Genes: PSHAa2894 or MetaCyc_GJIU_2943_MONOMER
   KEGG R01213

21. acetaldehyde:NAD+ oxidoreductase (CoA-acetylating), EC 1.2.1.10
   H(+) + NADH(2-) + acetyl-CoA(4-) ⇌ CoA + acetaldehyde + NAD(+)  (intracellular)
   Genes: PSHAa2142 or MetaCyc_GJIU_3428_MONOMER or MetaCyc_GJIU_2196_MONOMER or MetaCyc_GJIU_2199_MONOMER
   KEGG R00228

22. enzyme N6-(dihydrolipoyl)lysine:NAD+ oxidoreductase, EC 1.8.1.4
   H(+) + NADH(2-) + Enzyme N6-(lipoyl)lysine ⇌ dihydrolipoylprotein + NAD(+)  (intracellular)
   Genes: PSHAa0393 or PSHAa0758 or PSHAa1646 or PSHAa1647 or PSHAa1630 or PSHAa1631 or PSHAa1632 or PSHAa0391 or PSHAa0392
   KEGG R07618

23. (R)-Lactaldehyde:NAD+ oxidoreductase, EC 1.1.1.21, 1.1.1.78, 1.1.1.79
   H(+) + NADH(2-) + methylglyoxal ⇌ NAD(+) + (R)-lactaldehyde  (intracellular)
   Genes: PSHAa2153
   KEGG R02527

24. (S)-Lactate:NAD+ oxidoreductase, EC 1.1.1.27
   H(+) + NADH(2-) + pyruvate ⇌ (S)-lactate + NAD(+)  (intracellular)
   Genes: MetaCyc_GJIU_2713_MONOMER
   KEGG R00703

25. (R)-Lactate:NAD+ oxidoreductase, EC 1.1.1.28
   H(+) + NADH(2-) + pyruvate ⇌ (R)-lactate + NAD(+)  (intracellular)
   KEGG R00704

26. (R)-S-Lactoylglutathione hydrolase, EC 3.1.2.6
   H(+) + (R)-lactate + glutathione ⇌ (R)-S-lactoylglutathionate(1-) + H2O  (intracellular)
   Genes: PSHAa1401 or PSHAa1966 or MetaCyc_GJIU_1435_MONOMER or MetaCyc_GJIU_2019_MONOMER
   KEGG R01736

27. (R)-S-Lactoylglutathione methylglyoxal-lyase (isomerizing), EC 4.4.1.5
   methylglyoxal + glutathione ⇌ (R)-S-lactoylglutathionate(1-)  (intracellular)
   Genes: PSHAa1091 or PSHAa1601 or MetaCyc_GJIU_1120_MONOMER or MetaCyc_GJIU_1634_MONOMER
   KEGG R02530

28. Acetyl-CoA:carbon-dioxide ligase (ADP-forming), EC 6.4.1.2
   H(+) + malonyl-CoA(5-) + ADP + phosphate ⇌ acetyl-CoA(4-) + ATP + bicarbonate  (intracellular)
   Genes: PSHAa0265 or PSHAa0266 or PSHAa2014 or PSHAa2074
   KEGG R00742

29. Pyruvate:carbon-dioxide ligase (ADP-forming), EC 6.4.1.1
   pyruvate + ATP + bicarbonate ⇌ H(+) + oxaloacetate + ADP + phosphate  (intracellular)
   Genes: PSHAa0538 or PSHAa0539 or PSHAa0540
   KEGG R00344

30. GTP:oxaloacetate carboxy-lyase (adding GTP;phosphoenolpyruvate-forming), EC 4.1.1.32
   H(+) + oxaloacetate + GTP ⇌ CO(2) + GDP(2-) + phosphoenolpyruvate  (intracellular)
   Genes: PSHAa0228 or PSHAb0314
   KEGG R00431

31. pyruvate:ferredoxin 2-oxidoreductase (CoA-acetylating), EC 1.2.7.-, 1.2.7.1
   H(+) + CO(2) + reduced ferredoxin + acetyl-CoA(4-) ⇌ CoA + oxidized ferredoxin + pyruvate  (intracellular)
   Genes: PSHAa0391 or PSHAa0392 or PSHAa0393 or PSHAa0758
   KEGG R01196

32. ATP:pyruvate 2-O-phosphotransferase, EC 2.7.1.40
   pyruvate + ATP ⇌ H(+) + ADP + phosphoenolpyruvate  (intracellular)
   Genes: PSHAa1406 or PSHAb0142 or PSHAb0557 or MetaCyc_GJIU_1440_MONOMER
   KEGG R00200

33. ATP:pyruvate,water phosphotransferase, EC 2.7.9.2
   H2O + pyruvate + ATP ⇌ 2 H(+) + AMP + phosphoenolpyruvate + phosphate  (intracellular)
   Genes: PSHAb0557 or PSHAa1406 or MetaCyc_GJIU_3617_MONOMER
   KEGG R00199

34. NTP:pyruvate O2-phosphotransferase, EC 2.7.1.40
   pyruvate + ribonucleoside triphosphate ⇌ ribonucleoside diphosphate + phosphoenolpyruvate  (intracellular)
   Genes: PSHAa1406 or PSHAb0557
   KEGG R02320

35. ITP:oxaloacetate carboxy-lyase (adding ITP; phosphoenolpyruvate-forming), EC 4.1.1.32, 4.1.1.49
   H(+) + CO(2) + phosphoenolpyruvate + IDP ⇌ ITP(3-) + oxaloacetate  (intracellular)
   Genes: PSHAa0228 or PSHAb0314
   KEGG R00726

36. Acetyl-CoA:formate C-acetyltransferase, EC 1.97.1.4, 2.3.1.54
   CoA + pyruvate ⇌ acetyl-CoA(4-) + formate  (intracellular)
   Genes: PSHAa0391 or PSHAa0392 or PSHAa0393 or PSHAa0758
   KEGG R00212

37. acetyl-CoA:phosphate acetyltransferase, EC 2.3.1.8
   CoA + acetyl phosphate(2-) ⇌ acetyl-CoA(4-) + phosphate  (intracellular)
   KEGG R00230

38. ATP:acetate phosphotransferase, EC 2.7.2.1, 2.7.2.15
   acetyl phosphate(2-) + ADP ⇌ acetate + ATP  (intracellular)
   Genes: MetaCyc_GJIU_1605_MONOMER
   KEGG R00315

39. Succinate:ubiquinone oxidoreductase, EC 1.3.5.1
   succinate(2-) + Ubiquinone ⇌ Ubiquinol + fumarate(2-)  (intracellular)
   Genes: PSHAa1648 or PSHAa1649 or PSHAa1650 or PSHAa1651
   KEGG R02164

Subsystem: Pyruvate metabolism